One subsystem of AGORA2 Salmonella enterica subsp enterica serovar Enteritidis str 18569, a genome-scale metabolic model of Salmonella enterica subsp enterica serovar Enteritidis str 18569, version 2.01: 13 reactions and 24 genes.

1. Alanyl Aminopeptidase (Cys-Gly), EC 3.4.11.1, 3.4.11.2, 3.4.11.23, 3.4.13.-, 3.4.13.18
   L-cysteinylglycine + H2O -> L-cysteine + Glycine  (cytosol)
   Genes: (SEE18569_RS17875 or WP_001018214.1) or SEE18569_RS19665 or SEE18569_RS14230 or SEE18569_RS17455 or SEE18569_RS14895 or (WP_000133534.1 or SEE18569_RS05910) or (SEE18569_RS19440 or SEE18569_RS14895)

2. Gamma-Glutamylcysteine Synthetase, EC 6.3.2.2
   ATP + L-cysteine + L-glutamate -> ADP + gamma-L-Glutamyl-L-cysteine + H+ + phosphate  (cytosol)
   Genes: SEE18569_RS05135 or WP_001196907.1 or WP_000611821.1

3. Glutathione Synthetase, EC 6.3.2.3
   ATP + gamma-L-Glutamyl-L-cysteine + Glycine -> ADP + Reduced glutathione + H+ + phosphate  (cytosol)
   Genes: SEE18569_RS03700 or WP_000593248.1

4. Glutathione: 15-HPETE oxidoreductase
   15(S)-HPETE(1-) + 2 Reduced glutathione <-> Oxidized glutathione + H2O + (15S)-15-Hydroxy-5,8,11-cis-13-trans-eicosatetraenoate  (cytosol)
   Genes: SEE18569_RS10165 or WP_001181567.1

5. glutathione disulfide reductase, EC 1.8.1.7
   2 Reduced glutathione + NADP+ <-> Oxidized glutathione + H+ + NADPH  (cytosol)
   Genes: SEE18569_RS01200

6. Glutathione Peroxidase, EC 1.11.1.9
   2 Reduced glutathione + Hydrogen peroxide -> Oxidized glutathione + 2 H2O  (cytosol)
   Genes: (WP_001181567.1 or SEE18569_RS10165) or (SEE18569_RS10165 or WP_001181567.1)

7. Glutathione:poly(4-glutamyl-cysteinyl)glycine 4-glutamylcysteinyltransferase
   (gamma-Glutamylcysteine)n-glycine + Reduced glutathione <-> [Glu(-Cys)]n+1-Gly + Glycine  (cytosol)
   Genes: WP_000805107.1

8. (5-L-Glutamyl)-L-Amino-Acid 5-Glutamyltransferase (Cyclizing), EC 2.3.2.4
   gamma-L-Glutamyl-L-cysteine -> 5-oxoprolinate + L-cysteine  (cytosol)
   Genes: WP_001219167.1

9. 5-Oxoproline Amidohydrolase (ATP-Hydrolysing) (Ir), EC 3.5.2.9
   5-oxoprolinate + ATP + 2 H2O -> ADP + L-glutamate + H+ + phosphate  (cytosol)
   Genes: SEE18569_RS03785 or WP_000105553.1

10. (5-Glutamyl)-peptide:amino-acid 5-glutamyltransferase, EC 2.3.2.2
   L-3-Cyanoalanine + L-glutamate + H+ <-> gamma-Glutamyl-beta-cyanoalanine + H2O  (cytosol)
   Genes: SEE18569_RS01430

11. (5-Glutamyl)-peptide:amino-acid 5-glutamyltransferase, EC 2.3.2.2
   L-3-Cyanoalanine + L-glutamate + 2 H+ -> gamma-Glutamyl-3-aminopropiononitrile + CO2 + H2O  (cytosol)
   Genes: SEE18569_RS01430

12. Gamma-glutamyltransferase, EC 2.3.2.2
   L-cysteinylglycine + L-glutamate -> Reduced glutathione + H2O  (cytosol)
   Genes: SEE18569_RS01430

13. trypanothione:hydroperoxide oxidoreductase
   N1,N8-Bis(glutathionyl)spermidine + Hydroperoxide <-> H2O + ROH + Trypanothione disulfide  (cytosol)
   Genes: WP_000152297.1 or WP_001068686.1

Subsystem: Glutathione metabolism